One subsystem of ModelinRefCondition_fadh2_c (bgoli/cbmpy-dev), a genome-scale metabolic model of an organism or community that the file does not name: 12 reactions.
The model file names no subsystems; reactions are grouped by the subsystem or pathway that their identifiers have in BiGG, VMH, KEGG or MetaCyc, so a group may be only a fragment of its pathway.

- D-Glucose 6-phosphate + NADP+ => H+ + NADPH + 6-phospho-D-glucono-1,5-lactone in the cytosol. beta-D-Glucose-6-phosphate_NADP+ 1-oxoreductase (EC 1.1.1.363, 1.1.1.49), no gene assigned.
- H2O + 6-phospho-D-glucono-1,5-lactone => H+ + 6-Phospho-D-gluconate in the cytosol. 6-phosphogluconolactonase (EC 3.1.1.31), no gene assigned.
- NADP+ + 6-Phospho-D-gluconate => CO2 + NADPH + D-Ribulose 5-phosphate in the cytosol. phosphogluconate dehydrogenase (EC 1.1.1.351, 1.1.1.44), no gene assigned.
- alpha-D-Ribose 5-phosphate <=> D-Ribulose 5-phosphate in the cytosol. ribose-5-phosphate isomerase (EC 5.3.1.6), no gene assigned.
- D-Ribulose 5-phosphate <=> D-Xylulose 5-phosphate in the cytosol. ribulose 5-phosphate 3-epimerase (EC 5.1.3.1), no gene assigned.
- alpha-D-Ribose 5-phosphate + D-Xylulose 5-phosphate <=> Glyceraldehyde 3-phosphate + Sedoheptulose 7-phosphate in the cytosol. transketolase (EC 2.2.1.1), no gene assigned.
- Glyceraldehyde 3-phosphate + Sedoheptulose 7-phosphate <=> D-Erythrose 4-phosphate + D-Fructose 6-phosphate in the cytosol. transaldolase (EC 2.2.1.2), no gene assigned.
- Sedoheptulose 1,7-bisphosphate <=> D-Erythrose 4-phosphate + Dihydroxyacetone phosphate in the cytosol. Sedoheptulose 1,7-bisphosphate D-glyceraldehyde-3-phosphate-lyase (EC 4.1.2, 4.1.2.13), no gene assigned.
- D-Erythrose 4-phosphate + D-Xylulose 5-phosphate <=> Glyceraldehyde 3-phosphate + D-Fructose 6-phosphate in the cytosol. transketolase(2) (EC 2.2.1.1), no gene assigned.
- ATP + Sedoheptulose 7-phosphate => ADP + H+ + Sedoheptulose 1,7-bisphosphate in the cytosol. phosphofructokinase (s7p) (EC 2.7.1, 2.7.1.11), no gene assigned.
- H2O + Sedoheptulose 1,7-bisphosphate => Phosphate + Sedoheptulose 7-phosphate in the cytosol. sedoheptulose-bisphosphatase (EC 3.1.3.11, 3.1.3.37), no gene assigned.
- D-Glucose 6-phosphate + NADP+ => H+ + NADPH + 6-phospho-D-glucono-1,5-lactone in the cytosol. glucose 6-phosphate dehydrogenase, no gene assigned.

Subsystem: Pentose phosphate pathway